Pathway: Galactose metabolism - Corynebacterium diphtheriae 31A
KEGG pathway cdz00052
Organism: Corynebacterium diphtheriae 31A (Prokaryotes > Bacteria > Actinomycetota > Corynebacterium)
Derived from the reference map by orthology, which does not show that the pathway is active here.
Class: Metabolism > Carbohydrate metabolism

## Galactose degradation, Leloir pathway, galactose => alpha-D-glucose-1P (module M00632, complete in this genome)
1. D-Galactose <=> alpha-D-Galactose (R10619, EC 5.1.3.3). Catalysed by aldose 1-epimerase: CD31A_1018.
2. alpha-D-Galactose => alpha-D-Galactose 1-phosphate. ATP + alpha-D-Galactose <=> ADP + alpha-D-Galactose 1-phosphate (R01092, EC 2.7.1.6). Catalysed by galactokinase: galK (CD31A_1022), CD31A_1674.
3. alpha-D-Galactose 1-phosphate + UDP-glucose <=> UDP-alpha-D-galactose + D-Glucose 1-phosphate. UDP-glucose + alpha-D-Galactose 1-phosphate <=> D-Glucose 1-phosphate + UDP-alpha-D-galactose (R00955, EC 2.7.7.12). Catalysed by UDPglucose--hexose-1-phosphate uridylyltransferase: galT (CD31A_1021).
4. UDP-alpha-D-galactose <=> UDP-glucose. UDP-glucose <=> UDP-alpha-D-galactose (R00291, EC 5.1.3.2). Catalysed by UDP-glucose 4-epimerase: galE (CD31A_1432).

## Further reactions
  UDP-alpha-D-galactose <=> UDP-alpha-D-galactofuranose (R00505, EC 5.4.99.9). Catalysed by UDP-galactopyranose mutase: glf (CD31A_2224).
  D-Tagatose 6-phosphate <=> D-Tagatose 1,6-bisphosphate. D-Tagatose 6-phosphate + ATP <=> D-Tagatose 1,6-bisphosphate + ADP (R03236, EC 2.7.1.11). Catalysed by ATP-dependent phosphofructokinase / diphosphate-dependent phosphofructokinase: pfkA (CD31A_1097).
  alpha-D-Glucose <=> alpha-D-Glucose 6-phosphate. ATP + alpha-D-Glucose <=> ADP + alpha-D-Glucose 6-phosphate (R01786, EC 2.7.1.2). Catalysed by glucokinase: CD31A_0516, glk (CD31A_1634).
  Sucrose => D-Glucose + D-Fructose. Sucrose + H2O <=> D-Fructose + D-Glucose (R00801, EC 3.2.1.20, 3.2.1.26). Catalysed by alpha-glucosidase: CD31A_0529; beta-fructofuranosidase: CD31A_0995, scrB (CD31A_2245).
  Raffinose => Melibiose. Raffinose + H2O <=> Melibiose + D-Fructose (R02410, EC 3.2.1.26). Catalysed by beta-fructofuranosidase: CD31A_0995, scrB.
  Stachyose => D-Gal alpha 1->6D-Gal alpha 1->6D-Glucose. Stachyose + H2O <=> D-Gal alpha 1->6D-Gal alpha 1->6D-Glucose + D-Fructose (R03635, EC 3.2.1.26). Catalysed by beta-fructofuranosidase: CD31A_0995, scrB.
  D-Glucose 1-phosphate <=> UDP-glucose. UTP + D-Glucose 1-phosphate <=> Diphosphate + UDP-glucose (R00289, EC 2.7.7.9). Catalysed by UTP--glucose-1-phosphate uridylyltransferase: galU (CD31A_0872).
  D-Glucose 1-phosphate <=> alpha-D-Glucose 6-phosphate (R00959, EC 5.4.2.2). Catalysed by phosphoglucomutase: pgm (CD31A_1882).

## Modules complete in this genome
  Galactose degradation, Leloir pathway, galactose => alpha-D-glucose-1P (M00632)
  UDP-Gal biosynthesis, Gal => UDP-Gal (M00554)
  UDP-Galf biosynthesis, UDP-Glc => UDP-Galf (M01004)
